AGORA2 Lactobacillus crispatus JV V01: Tryptophan metabolism
Organism: Lactobacillus crispatus JV V01
6 reactions and 6 genes.
Reactions are grouped by the subsystem they have in other AGORA2 strains.

- 5-hydroxy-L-tryptophan + H+ -> CO2 + Serotonin in the cytoplasm. 5-Hydroxy-L-Tryptophan Decarboxy-Lyase (EC 4.1.1.28), encoded by HMPREF0506_RS05960 or WP_005719953.1.
- 5-hydroxykynurenine + H+ -> 5-Hydroxykynurenamine + CO2 in the cytoplasm. 5-Hydroxykynurenamine Decarboxy-Lyase (EC 4.1.1.28), encoded by HMPREF0506_RS05960 or WP_005719953.1.
- 2 Acetyl-CoA <-> Acetoacetyl-CoA + CoA in the cytoplasm. Acetyl Coenzyme A C-Acetyltransferase (EC 2.3.1.9), encoded by WP_035458980.1 or HMPREF0506_RS01635 or HMPREF0506_RS01635.
- 5-(beta-Formylethyl)-4,6-dihydroxypicolinate + H2O + NADP+ <-> 5-(beta-Carboxyethyl)-4,6-dihydroxypicolinate + 2 H+ + NADPH in the cytoplasm. 5-(2-Formylethyl)-4,6-dihydroxypicolinate: NADP+ Oxidoreductase, encoded by HMPREF0506_RS02780 or WP_005718906.1.
- 5-(beta-Formylethyl)-4,6-dihydroxypicolinate + H2O + NAD+ <-> 5-(beta-Carboxyethyl)-4,6-dihydroxypicolinate + 2 H+ + NADH in the cytoplasm. 5-(2-Formylethyl)-4,6-dihydroxypicolinate: NAD+ Oxidoreductase, encoded by WP_005718906.1 or HMPREF0506_RS02780.
- H+ + L-tryptophan -> CO2 + Tryptamine in the cytoplasm. L-Tryptophan Decarboxy-Lyase (EC 4.1.1.28), encoded by WP_005719953.1 or HMPREF0506_RS05960.

Genes: HMPREF0506_RS05960, WP_005719953.1, WP_035458980.1, HMPREF0506_RS01635, HMPREF0506_RS02780, WP_005718906.1